AGORA2 Vibrio parahaemolyticus FORC 008: Glutathione metabolism
Organism: Vibrio parahaemolyticus FORC 008
8 reactions and 11 genes.

1. (5-Glutamyl)-peptide:amino-acid 5-glutamyltransferase, EC 2.3.2.2
   L-3-Cyanoalanine + L-glutamate + H+ <-> gamma-Glutamyl-beta-cyanoalanine + H2O  (cytosol)
   Genes: Vibrio_parahaemolyticus_FORC_008__.RAST.CDS.40

2. (5-Glutamyl)-peptide:amino-acid 5-glutamyltransferase, EC 2.3.2.2
   L-3-Cyanoalanine + L-glutamate + 2 H+ -> gamma-Glutamyl-3-aminopropiononitrile + CO2 + H2O  (cytosol)
   Genes: Vibrio_parahaemolyticus_FORC_008__.RAST.CDS.40

3. Alanyl Aminopeptidase (Cys-Gly), EC 3.4.11.1, 3.4.11.2, 3.4.11.23, 3.4.13.-, 3.4.13.18
   L-cysteinylglycine + H2O -> L-cysteine + Glycine  (cytosol)
   Genes: Vibrio_parahaemolyticus_FORC_008__.RAST.CDS.705 or Vibrio_parahaemolyticus_FORC_008__.RAST.CDS.384 or Vibrio_parahaemolyticus_FORC_008__.RAST.CDS.1487 or Vibrio_parahaemolyticus_FORC_008__.RAST.CDS.2367 or Vibrio_parahaemolyticus_FORC_008__.RAST.CDS.246 or Vibrio_parahaemolyticus_FORC_008__.RAST.CDS.2451 or Vibrio_parahaemolyticus_FORC_008__.RAST.CDS.246

4. Gamma-Glutamylcysteine Synthetase, EC 6.3.2.2
   ATP + L-cysteine + L-glutamate -> ADP + gamma-L-Glutamyl-L-cysteine + H+ + phosphate  (cytosol)
   Genes: Vibrio_parahaemolyticus_FORC_008__.RAST.CDS.488

5. Glutathione Synthetase, EC 6.3.2.3
   ATP + gamma-L-Glutamyl-L-cysteine + Glycine -> ADP + Reduced glutathione + H+ + phosphate  (cytosol)
   Genes: Vibrio_parahaemolyticus_FORC_008__.RAST.CDS.417

6. Glutathione Peroxidase, EC 1.11.1.9
   2 Reduced glutathione + Hydrogen peroxide -> Oxidized glutathione + 2 H2O  (cytosol)
   Genes: Vibrio_parahaemolyticus_FORC_008__.RAST.CDS.4301

7. glutathione disulfide reductase, EC 1.8.1.7
   2 Reduced glutathione + NADP+ <-> Oxidized glutathione + H+ + NADPH  (cytosol)
   Genes: Vibrio_parahaemolyticus_FORC_008__.RAST.CDS.2946

8. Gamma-glutamyltransferase, EC 2.3.2.2
   L-cysteinylglycine + L-glutamate -> Reduced glutathione + H2O  (cytosol)
   Genes: Vibrio_parahaemolyticus_FORC_008__.RAST.CDS.40

Genes: Vibrio_parahaemolyticus_FORC_008__.RAST.CDS.40, Vibrio_parahaemolyticus_FORC_008__.RAST.CDS.705, Vibrio_parahaemolyticus_FORC_008__.RAST.CDS.384, Vibrio_parahaemolyticus_FORC_008__.RAST.CDS.1487, Vibrio_parahaemolyticus_FORC_008__.RAST.CDS.2367, Vibrio_parahaemolyticus_FORC_008__.RAST.CDS.246, Vibrio_parahaemolyticus_FORC_008__.RAST.CDS.2451, Vibrio_parahaemolyticus_FORC_008__.RAST.CDS.488, Vibrio_parahaemolyticus_FORC_008__.RAST.CDS.4301, Vibrio_parahaemolyticus_FORC_008__.RAST.CDS.2946, Vibrio_parahaemolyticus_FORC_008__.RAST.CDS.417